# Carbon metabolism - Thermodesulfovibrio autotrophicus
KEGG pathway taut01200
Organism: Thermodesulfovibrio autotrophicus (Prokaryotes > Bacteria > Nitrospirota > Thermodesulfovibrio)
Derived from the reference map by orthology, which does not show that the pathway is active here.
Class: Pathway map

Reductive pentose phosphate cycle (Calvin cycle) (module M00165, complete in this genome):
Step 1: CO2 + D-Ribulose 1,5-bisphosphate => 3-Phospho-D-glycerate. D-Ribulose 1,5-bisphosphate + CO2 + H2O <=> 2 3-Phospho-D-glycerate (R00024, EC 4.1.1.39). Catalysed by ribulose-bisphosphate carboxylase large chain: rbcL (V4D30_03135).
Step 2: 3-Phospho-D-glycerate <=> 3-Phospho-D-glyceroyl phosphate. ATP + 3-Phospho-D-glycerate <=> ADP + 3-Phospho-D-glyceroyl phosphate (R01512, EC 2.7.2.3). Catalysed by phosphoglycerate kinase: V4D30_03110, V4D30_06860.
Step 3: 3-Phospho-D-glyceroyl phosphate <=> D-Glyceraldehyde 3-phosphate. D-Glyceraldehyde 3-phosphate + Orthophosphate + NAD+ <=> 3-Phospho-D-glyceroyl phosphate + NADH + H+ (R01061, EC 1.2.1.12). Catalysed by glyceraldehyde 3-phosphate dehydrogenase (phosphorylating): V4D30_02120, gap (V4D30_03115), gap (V4D30_06855).
Step 4: D-Glyceraldehyde 3-phosphate <=> Glycerone phosphate (R01015, EC 5.3.1.1). Catalysed by triosephosphate isomerase (TIM): tpiA (V4D30_02750).
Step 5: D-Glyceraldehyde 3-phosphate + Glycerone phosphate <=> D-Fructose 1,6-bisphosphate. D-Fructose 1,6-bisphosphate <=> Glycerone phosphate + D-Glyceraldehyde 3-phosphate (R01068, EC 4.1.2.13). Catalysed by fructose-bisphosphate aldolase, class II: V4D30_06355.
Step 6: D-Fructose 1,6-bisphosphate => D-Fructose 6-phosphate. D-Fructose 1,6-bisphosphate + H2O <=> D-Fructose 6-phosphate + Orthophosphate (R00762, EC 3.1.3.11). Catalysed by fructose-1,6-bisphosphatase II: glpX (V4D30_06410); fructose-1,6-bisphosphatase I: fbp (V4D30_03095).
Step 7: D-Fructose 6-phosphate + D-Glyceraldehyde 3-phosphate <=> D-Erythrose 4-phosphate + D-Xylulose 5-phosphate (R01067, EC 2.2.1.1). Catalysed by transketolase: V4D30_02665, V4D30_03120, V4D30_03125, V4D30_05540, V4D30_05545.
Step 8: D-Erythrose 4-phosphate + Glycerone phosphate => Sedoheptulose 1,7-bisphosphate. Sedoheptulose 1,7-bisphosphate <=> Glycerone phosphate + D-Erythrose 4-phosphate (R01829, EC 4.1.2.13). Catalysed by fructose-bisphosphate aldolase, class II: V4D30_06355.
Step 9: From the product of step 7: D-Erythrose 4-phosphate + D-Fructose 6-phosphate <=> Sedoheptulose 7-phosphate + D-Glyceraldehyde 3-phosphate. Sedoheptulose 7-phosphate + D-Glyceraldehyde 3-phosphate <=> D-Erythrose 4-phosphate + D-Fructose 6-phosphate (R08575, EC 2.2.1.2). Catalysed by transaldolase: fsa (V4D30_03140), fsa (V4D30_06675).
Step 10: From the product of step 8: Sedoheptulose 1,7-bisphosphate => Sedoheptulose 7-phosphate. Reaction R01845. No gene is listed for this step.
Step 11: Sedoheptulose 7-phosphate + D-Glyceraldehyde 3-phosphate <=> D-Ribose 5-phosphate + D-Xylulose 5-phosphate (R01641, EC 2.2.1.1). Catalysed by transketolase: V4D30_02665, V4D30_03120, V4D30_03125, V4D30_05540, V4D30_05545.
Step 12: D-Ribose 5-phosphate <=> D-Ribulose 5-phosphate (R01056, EC 5.3.1.6). Catalysed by ribose 5-phosphate isomerase B: rpiB (V4D30_03105), rpiB (V4D30_09950).
Step 13: From the product of step 11: D-Xylulose 5-phosphate <=> D-Ribulose 5-phosphate. D-Ribulose 5-phosphate <=> D-Xylulose 5-phosphate (R01529, EC 5.1.3.1). Catalysed by ribulose-phosphate 3-epimerase: rpe (V4D30_03080), rpe (V4D30_08710).
Step 14: D-Ribulose 5-phosphate => D-Ribulose 1,5-bisphosphate. ATP + D-Ribulose 5-phosphate <=> ADP + D-Ribulose 1,5-bisphosphate (R01523, EC 2.7.1.19). Catalysed by phosphoribulokinase: V4D30_03130.

Glycolysis (Embden-Meyerhof pathway), glucose => pyruvate (module M00001, complete in this genome):
Step 1: alpha-D-Glucose => alpha-D-Glucose 6-phosphate. ATP + alpha-D-Glucose <=> ADP + alpha-D-Glucose 6-phosphate (R01786, EC 2.7.1.2). Catalysed by glucokinase: V4D30_03600.
Step 2: alpha-D-Glucose 6-phosphate <=> D-Fructose 6-phosphate (R13199, EC 5.3.1.9). Catalysed by glucose-6-phosphate isomerase: V4D30_08235.
Step 3: D-Fructose 6-phosphate => D-Fructose 1,6-bisphosphate. ATP + D-Fructose 6-phosphate <=> ADP + D-Fructose 1,6-bisphosphate (R00756, EC 2.7.1.11). Catalysed by ATP-dependent phosphofructokinase / diphosphate-dependent phosphofructokinase: pfp (V4D30_06340).
Step 4: D-Fructose 1,6-bisphosphate <=> Glycerone phosphate + D-Glyceraldehyde 3-phosphate. Reaction R01068 (V4D30_06355), as in step 5 of module M00165.
Step 5: Glycerone phosphate <=> D-Glyceraldehyde 3-phosphate. Reaction R01015 (tpiA), as in step 4 of module M00165.
Step 6: D-Glyceraldehyde 3-phosphate <=> 3-Phospho-D-glyceroyl phosphate. Reaction R01061 (V4D30_02120, gap), as in step 3 of module M00165.
Step 7: 3-Phospho-D-glyceroyl phosphate <=> 3-Phospho-D-glycerate. Reaction R01512 (V4D30_03110, V4D30_06860), as in step 2 of module M00165.
Step 8: 3-Phospho-D-glycerate <=> 2-Phospho-D-glycerate. 2-Phospho-D-glycerate <=> 3-Phospho-D-glycerate (R01518, EC 5.4.2.12). Catalysed by 2,3-bisphosphoglycerate-independent phosphoglycerate mutase: V4D30_05295, V4D30_08420.
Step 9: 2-Phospho-D-glycerate <=> Phosphoenolpyruvate. 2-Phospho-D-glycerate <=> Phosphoenolpyruvate + H2O (R00658, EC 4.2.1.11). Catalysed by enolase 1/2/3: eno (V4D30_03305).
Step 10: Phosphoenolpyruvate => Pyruvate. ATP + Pyruvate <=> ADP + Phosphoenolpyruvate (R00200, EC 2.7.1.40). Catalysed by pyruvate kinase: pyk (V4D30_00175), pyk (V4D30_03090).

Citrate cycle, first carbon oxidation, oxaloacetate => 2-oxoglutarate (module M00010, complete in this genome):
Step 1: Oxaloacetate + Acetyl-CoA <=> Citrate. Citrate + CoA <=> Acetyl-CoA + H2O + Oxaloacetate (R00351, EC 2.3.3.3). Catalysed by citrate (Re)-synthase: V4D30_00580.
Step 2: Citrate => Isocitrate. Reaction R01325 then R01900 or R01324. No gene is listed for this step.
Step 3: Isocitrate <=> 2-Oxoglutarate. Isocitrate + NAD+ <=> 2-Oxoglutarate + CO2 + NADH + H+ (R00709, EC 1.1.1.41). Catalysed by isocitrate dehydrogenase (NAD+): V4D30_00575.

Reductive citrate cycle (Arnon-Buchanan cycle) (module M00173, partly present):
Step 1: Acetyl-CoA <=> Pyruvate. 2 Reduced ferredoxin + Acetyl-CoA + CO2 + 2 H+ <=> 2 Oxidized ferredoxin + Pyruvate + CoA (R01196, EC 1.2.7.1, 1.2.7.11). Catalysed by pyruvate ferredoxin oxidoreductase alpha subunit: porA (V4D30_04205); pyruvate ferredoxin oxidoreductase beta subunit: V4D30_04200; pyruvate ferredoxin oxidoreductase delta subunit: V4D30_04210; pyruvate ferredoxin oxidoreductase gamma subunit: V4D30_04215; 2-oxoglutarate/2-oxoacid ferredoxin oxidoreductase subunit alpha: V4D30_02340, V4D30_05420; 2-oxoglutarate/2-oxoacid ferredoxin oxidoreductase subunit beta: V4D30_02335, V4D30_03030.
Step 2: Pyruvate => Phosphoenolpyruvate. ATP + Pyruvate + H2O <=> AMP + Phosphoenolpyruvate + Orthophosphate (R00199, EC 2.7.9.2). Catalysed by pyruvate, water dikinase: ppsA (V4D30_03675), V4D30_04665. Alternatively: ATP + Pyruvate + Orthophosphate <=> AMP + Phosphoenolpyruvate + Diphosphate (R00206, EC 2.7.9.1). Catalysed by pyruvate, orthophosphate dikinase: ppdK (V4D30_02760).
Step 3: Phosphoenolpyruvate => Oxaloacetate. Reaction R00345. No gene is listed for this step.
- Alternative to steps 2-3: Pyruvate => Oxaloacetate. ATP + Pyruvate + HCO3- <=> ADP + Orthophosphate + Oxaloacetate (R00344, EC 6.4.1.1). Catalysed by pyruvate carboxylase subunit A: V4D30_09390; pyruvate carboxylase subunit B: oadA (V4D30_09395).
Step 4: Oxaloacetate <=> (S)-Malate. (S)-Malate + NAD+ <=> Oxaloacetate + NADH + H+ (R00342, EC 1.1.1.37). Catalysed by malate dehydrogenase: mdh (V4D30_05745).
Step 5: (S)-Malate <=> Fumarate. (S)-Malate <=> Fumarate + H2O (R01082, EC 4.2.1.2). Catalysed by fumarate hydratase subunit alpha: V4D30_09465; fumarate hydratase subunit beta: V4D30_09480.
Step 6: Fumarate <=> Succinate. Quinone + Succinate <=> Hydroquinone + Fumarate (R02164, EC 1.3.5.1). Catalysed by succinate dehydrogenase flavoprotein subunit: sdhA (V4D30_04540); succinate dehydrogenase iron-sulfur subunit: V4D30_04535; succinate dehydrogenase membrane anchor subunit: sdhD (V4D30_04525); succinate dehydrogenase subunit D: sdhC (V4D30_04530).
Step 7: Succinate <=> Succinyl-CoA. Reaction R00405. No gene is listed for this step.
Step 8: Succinyl-CoA <=> 2-Oxoglutarate. 2 Reduced ferredoxin + Succinyl-CoA + CO2 + 2 H+ <=> 2 Oxidized ferredoxin + 2-Oxoglutarate + CoA (R01197, EC 1.2.7.11, 1.2.7.3). Catalysed by 2-oxoglutarate/2-oxoacid ferredoxin oxidoreductase subunit alpha: V4D30_02340, V4D30_05420; 2-oxoglutarate/2-oxoacid ferredoxin oxidoreductase subunit beta: V4D30_02335, V4D30_03030; 2-oxoglutarate ferredoxin oxidoreductase subunit delta: V4D30_02230; 2-oxoglutarate ferredoxin oxidoreductase subunit gamma: V4D30_03035.
Step 9: 2-Oxoglutarate <=> Isocitrate. Reaction R00267. No gene is listed for this step.
Step 10: Isocitrate => cis-Aconitate. Reaction R01900. No gene is listed for this step.
Step 11: cis-Aconitate => Citrate. Reaction R01325. No gene is listed for this step.
Step 12: Citrate => (3S)-Citryl-CoA. Reaction R01322. No gene is listed for this step.
Step 13: (3S)-Citryl-CoA => Oxaloacetate + Acetyl-CoA. Reaction R00354. No gene is listed for this step.

Reductive acetyl-CoA pathway (Wood-Ljungdahl pathway) (module M00377, partly present):
Step 1: CO2 <=> CO. Reaction R07157. No gene is listed for this step.
Step 2: From the substrate of step 1: CO2 => Formate. Reaction R00134 or R12754. No gene is listed for this step.
Step 3: Formate + Tetrahydrofolate => 10-Formyltetrahydrofolate. Tetrahydrofolate + Formate + ATP <=> ADP + Orthophosphate + 10-Formyltetrahydrofolate (R00943, EC 6.3.4.3). Catalysed by formate--tetrahydrofolate ligase: V4D30_05620.
Step 4: 10-Formyltetrahydrofolate => 5,10-Methenyltetrahydrofolate. 5,10-Methenyltetrahydrofolate + H2O <=> 10-Formyltetrahydrofolate + H+ (R01655, EC 3.5.4.9). Catalysed by methylenetetrahydrofolate dehydrogenase (NADP+) / methenyltetrahydrofolate cyclohydrolase: folD (V4D30_00200).
Step 5: 5,10-Methenyltetrahydrofolate => 5,10-Methylenetetrahydrofolate. 5,10-Methylenetetrahydrofolate + NADP+ <=> 5,10-Methenyltetrahydrofolate + NADPH (R01220, EC 1.5.1.5). Catalysed by methylenetetrahydrofolate dehydrogenase (NADP+) / methenyltetrahydrofolate cyclohydrolase: folD.
Step 6: 5,10-Methylenetetrahydrofolate => 5-Methyltetrahydrofolate. 5-Methyltetrahydrofolate + NAD+ <=> 5,10-Methylenetetrahydrofolate + NADH + H+ (R07168, EC 1.5.1.54). Catalysed by methylenetetrahydrofolate reductase (NADH): V4D30_00190.
Step 7: CO + 5-Methyltetrahydrofolate => Tetrahydrofolate + Acetyl-CoA. 5-Methyltetrahydrofolate + Co(I) corrinoid protein + H+ <=> Methyl-Co(III) corrinoid protein + Tetrahydrofolate (R02289, EC 2.1.1.258). Catalysed by 5-methyltetrahydrofolate corrinoid/iron sulfur protein methyltransferase: V4D30_05225. Then: Acetyl-CoA + Co(I) corrinoid protein + H+ <=> CO + Methyl-Co(III) corrinoid protein + CoA (R08433, EC 2.3.1.169). Catalysed by acetyl-CoA synthase: acsB (V4D30_05210). Alternatively: Tetrahydrofolate + Acetyl-CoA <=> 5-Methyltetrahydrofolate + CoA + CO (R10243, EC 2.1.1.258, 2.3.1.169). Catalysed by acetyl-CoA decarbonylase/synthase, CODH/ACS complex subunit delta: V4D30_05220; acetyl-CoA decarbonylase/synthase, CODH/ACS complex subunit gamma: acsC (V4D30_05215); acetyl-CoA synthase: acsB; 5-methyltetrahydrofolate corrinoid/iron sulfur protein methyltransferase: V4D30_05225.

Further reactions:
- Acetyl-CoA => Malonyl-CoA. ATP + Acetyl-CoA + HCO3- <=> ADP + Orthophosphate + Malonyl-CoA (R00742, EC 6.4.1.2). Catalysed by acetyl-CoA carboxylase, biotin carboxylase subunit: accC (V4D30_05660); acetyl-CoA carboxylase carboxyl transferase subunit alpha: V4D30_04850; acetyl-CoA carboxylase carboxyl transferase subunit beta: accD (V4D30_09780); acetyl-CoA carboxylase biotin carboxyl carrier protein: accB (V4D30_05665).
- D-Ribulose 1,5-bisphosphate => 2-Phosphoglycolate + 3-Phospho-D-glycerate. D-Ribulose 1,5-bisphosphate + Oxygen <=> 3-Phospho-D-glycerate + 2-Phosphoglycolate (R03140, EC 4.1.1.39). Catalysed by ribulose-bisphosphate carboxylase large chain: rbcL.
- Glycine => L-Serine. 5,10-Methylenetetrahydrofolate + Glycine + H2O <=> Tetrahydrofolate + L-Serine (R00945, EC 2.1.2.1). Catalysed by glycine hydroxymethyltransferase: glyA (V4D30_09945).
- Glycine => Ammonia. Glycine + Tetrahydrofolate + NAD+ <=> 5,10-Methylenetetrahydrofolate + Ammonia + CO2 + NADH + H+ (R01221, EC 1.4.1.27). Catalysed by dihydrolipoyl dehydrogenase: lpdA (V4D30_03295); glycine cleavage system H protein: gcvH (V4D30_03290).
- (S)-Malate <=> Pyruvate. (S)-Malate + NAD+ <=> Pyruvate + CO2 + NADH + H+ (R00214, EC 1.1.1.38). Catalysed by malate dehydrogenase (oxaloacetate-decarboxylating): V4D30_04545.
- CO2 <=> Formylmethanofuran. Formylmethanofuran + 2 Oxidized ferredoxin + H2O <=> Methanofuran + 2 Reduced ferredoxin + CO2 + 2 H+ (R03015, EC 1.2.7.12). Catalysed by formylmethanofuran dehydrogenase subunit E: V4D30_09885.
- Coenzyme M 7-mercaptoheptanoylthreonine-phosphate heterodisulfide => Coenzyme B + Coenzyme M. Coenzyme B + Coenzyme M + 2 Oxidized ferredoxin <=> Coenzyme M 7-mercaptoheptanoylthreonine-phosphate heterodisulfide + 2 Reduced ferredoxin + 2 H+ (R11931, EC 1.8.7.3). Catalysed by heterodisulfide reductase subunit A2: V4D30_02235; heterodisulfide reductase subunit C2: V4D30_10035.
- Coenzyme M 7-mercaptoheptanoylthreonine-phosphate heterodisulfide => Coenzyme B + Coenzyme M. Coenzyme B + Coenzyme M + 2 Coenzyme F420 + 2 Reduced ferredoxin + 2 H+ <=> Coenzyme M 7-mercaptoheptanoylthreonine-phosphate heterodisulfide + 2 Reduced coenzyme F420 + 2 Oxidized ferredoxin (R11928, EC 1.8.98.4). Catalysed by heterodisulfide reductase subunit A2: V4D30_02235; heterodisulfide reductase subunit C2: V4D30_10035.
- Coenzyme M 7-mercaptoheptanoylthreonine-phosphate heterodisulfide => Coenzyme B + Coenzyme M. Coenzyme B + Coenzyme M + 2 Reduced ferredoxin + 2 H+ <=> Coenzyme M 7-mercaptoheptanoylthreonine-phosphate heterodisulfide + 2 Oxidized ferredoxin + 2 Hydrogen (R11943, EC 1.8.98.5). Catalysed by heterodisulfide reductase subunit A2: V4D30_02235; heterodisulfide reductase subunit C2: V4D30_10035; F420-non-reducing hydrogenase large subunit: V4D30_10060; F420-non-reducing hydrogenase iron-sulfur subunit: V4D30_10045; F420-non-reducing hydrogenase small subunit: V4D30_10050.
- Coenzyme M 7-mercaptoheptanoylthreonine-phosphate heterodisulfide => Coenzyme B + Coenzyme M. Coenzyme B + Coenzyme M + 2 Reduced ferredoxin + 2 CO2 + 2 H+ <=> Coenzyme M 7-mercaptoheptanoylthreonine-phosphate heterodisulfide + 2 Oxidized ferredoxin + 2 Formate (R11944, EC 1.8.98.6). Catalysed by heterodisulfide reductase subunit A2: V4D30_02235; heterodisulfide reductase subunit C2: V4D30_10035; F420-non-reducing hydrogenase iron-sulfur subunit: V4D30_10045.
- Acetate => Acetyl-CoA. ATP + Acetate + CoA <=> AMP + Diphosphate + Acetyl-CoA (R00235, EC 6.2.1.1). Catalysed by acetyl-CoA synthetase: V4D30_00265, acs (V4D30_07570).
- Acetyl-CoA => 5-Methyl-5,6,7,8-tetrahydromethanopterin. Acetyl-CoA + 5,6,7,8-Tetrahydromethanopterin <=> CoA + 5-Methyl-5,6,7,8-tetrahydromethanopterin + CO (R09096). Catalysed by acetyl-CoA decarbonylase/synthase, CODH/ACS complex subunit delta: V4D30_05220; acetyl-CoA decarbonylase/synthase, CODH/ACS complex subunit gamma: acsC.
- Dihydrolipoylprotein => Lipoylprotein. Dihydrolipoylprotein + NAD+ <=> Lipoylprotein + NADH + H+ (R03815, EC 1.8.1.4). Catalysed by dihydrolipoyl dehydrogenase: lpdA.
- 3-Phospho-D-glycerate => 3-Phosphonooxypyruvate. 3-Phospho-D-glycerate + NAD+ <=> 3-Phosphonooxypyruvate + NADH + H+ (R01513, EC 1.1.1.95). Catalysed by D-3-phosphoglycerate dehydrogenase / 2-oxoglutarate reductase: serA (V4D30_03590).
- CO => Acetyl-CoA. Acetyl-CoA + Tetrahydrosarcinapterin <=> CoA + 5-Methyl-H4SPT + CO (R10219). Catalysed by acetyl-CoA decarbonylase/synthase, CODH/ACS complex subunit delta: V4D30_05220; acetyl-CoA decarbonylase/synthase, CODH/ACS complex subunit gamma: acsC.
- D-Ribose 5-phosphate <=> 5-Phospho-alpha-D-ribose 1-diphosphate. ATP + D-Ribose 5-phosphate <=> AMP + 5-Phospho-alpha-D-ribose 1-diphosphate (R01049, EC 2.7.6.1). Catalysed by ribose-phosphate pyrophosphokinase: V4D30_05090.
- D-Glyceraldehyde => D-Glycerate. D-Glyceraldehyde + H2O + Oxidized ferredoxin <=> D-Glycerate + H+ + Reduced ferredoxin (R08571, EC 1.2.7.5). Catalysed by aldehyde:ferredoxin oxidoreductase: V4D30_00320, V4D30_08330.
- Pyruvate => Acetyl-CoA. Pyruvate + CoA + NAD+ <=> Acetyl-CoA + CO2 + NADH + H+ (R00209, EC 1.2.1.104). Catalysed by dihydrolipoyl dehydrogenase: lpdA.
- 2-Oxoglutarate => Succinyl-CoA. 2-Oxoglutarate + CoA + NAD+ <=> Succinyl-CoA + CO2 + NADH + H+ (R08549, EC 1.2.1.105). Catalysed by dihydrolipoyl dehydrogenase: lpdA.
- alpha-D-Glucose 6-phosphate <=> beta-D-Fructose 6-phosphate (R02740, EC 5.3.1.9). Catalysed by glucose-6-phosphate isomerase: V4D30_08235.
- Formylmethanofuran => Formate. Formylmethanofuran + H2O <=> Formate + Methanofuran (R08060, EC 1.2.7.12). Catalysed by formylmethanofuran dehydrogenase subunit E: V4D30_09885.
- Formate => CO2. Formate + NAD+ <=> H+ + CO2 + NADH (R00519, EC 1.17.1.9). Catalysed by formate dehydrogenase major subunit: fdnG (V4D30_04295); formate dehydrogenase iron-sulfur subunit: V4D30_00560, V4D30_04290; formate dehydrogenase subunit gamma: V4D30_00150.

Modules complete in this genome:
- Citrate cycle, first carbon oxidation, oxaloacetate => 2-oxoglutarate (M00010)
- Glycolysis, core module involving three-carbon compounds (M00002)
- PRPP biosynthesis, ribose-5P => PRPP (M00005)
- Glycolysis (Embden-Meyerhof pathway), glucose => pyruvate (M00001)
- Pentose phosphate pathway, non-oxidative phase, fructose-6P => ribose-5P (M00007)
- Pyruvate oxidation, pyruvate => acetyl-CoA (M00307)
- Reductive pentose phosphate cycle (Calvin cycle) (M00165)
